Arnold2014_fum2_Cntl_Loopless_100220 (HAHerrmann/FluxSamplingCol0Fum2): glutamate synthesis
Organism: Arabidopsis thaliana
7 reactions and 9 genes.

1. Glu synthase (GluSNADP_h), EC 1.4.1.13
   Glutamine + H+, proton + alpha-Ketoglutarate, 2-Oxoglutarate + NADPH <=> NADP+ + 2 Glutamate  (chloroplast)
   Genes: GLT1

2. Glnase_c, EC 3.5.1.2
   Glutamine + H2O, water => Glutamate + Ammonia  (cytosol)
   Genes: PDX2 Closed in the default model.

3. Glu dehydrogenase (GluDH3NADP_c), EC 1.4.1.4
   NADP+ + Glutamate + H2O, water <=> NADPH + Ammonia + alpha-Ketoglutarate, 2-Oxoglutarate  (cytosol)
   Genes: AT1G51720

4. Glu synthase (GluSNAD_h), EC 1.4.1.14
   Glutamine + H+, proton + NADH + alpha-Ketoglutarate, 2-Oxoglutarate => NAD+ + 2 Glutamate  (chloroplast)
   Genes: GLT1

5. Glu synthase (FeS-Fd) (GluSFd_h), EC 1.4.7.1
   Glutamine + 2 H+, proton + alpha-Ketoglutarate, 2-Oxoglutarate + 2 Reduced ferredoxin => 2 Glutamate + 2 Oxidized ferredoxin  (chloroplast)
   Genes: GLU1 or GLU2 Closed in the default model.

6. Glu dehydrogenase (GluDH1NAD_m), EC 1.4.1.3
   Ammonia + alpha-Ketoglutarate, 2-Oxoglutarate + H+, proton + NADH => H2O, water + Glutamate + NAD+  (mitochondrion)
   Genes: 6*(GDH1 or GDH2 or GDH3) Closed in the default model.

7. Glu dehydrogenase (GluDH1NADP_m), EC 1.4.1.3
   Ammonia + alpha-Ketoglutarate, 2-Oxoglutarate + NADPH + H+, proton <=> H2O, water + Glutamate + NADP+  (mitochondrion)
   Genes: 6*(GDH1 or GDH2 or GDH3)

Genes: GLT1, AT1G51720, PDX2, GLU1, GLU2, 6*, GDH1, GDH2, GDH3